Brevundimonas-naejangsanensis (paromita98/RECONSTRUCTION-OF-GENOME-SCALE-METABOLIC-MODEL): proanthocyanidins biosynthesis from flavanols
Organism: Brevundimonas naejangsanensis
6 reactions and 1 gene.

- O2 + 2-Oxoglutarate + cis-3,4-Leucopelargonidin <-> 2 H2O + 2 H+ + CO2 + Succinate + Pelargonidin in the cytosol. leucocyanidin,2-oxoglutarate:oxygen oxidoreductase (EC 1.14.20.4, 1.14.11.19), encoded by NZ_CP032707_1_617963_618871. KEGG R04276; MetaNetX MNXR108780.
- O2 + 2-Oxoglutarate + Resivit <-> 2 H2O + 2 H+ + CO2 + Succinate + IdB 1027 in the cytosol. leucocyanidin,2-oxoglutarate:oxygen oxidoreductase (EC 1.14.20.4, 1.14.11.19), encoded by NZ_CP032707_1_617963_618871. MetaNetX MNXR109284.
- O2 + 2-Oxoglutarate + Leucodelphinidin <-> 2 H2O + 2 H+ + CO2 + Succinate + Ephdine in the cytosol. leucocyanidin,2-oxoglutarate:oxygen oxidoreductase (EC 1.14.20.4, 1.14.11.19), encoded by NZ_CP032707_1_617963_618871. KEGG R05037; MetaNetX MNXR109285.
- O2 + 2-Oxoglutarate + Resivit -> H2O + CO2 + Succinate + Taxifolin in the cytosol. leucocyanidin,2-oxoglutarate:oxygen oxidoreductase (EC 1.14.20.4, 1.14.11.19), encoded by NZ_CP032707_1_617963_618871. KEGG R05723; MetaNetX MNXR109783.
- O2 + 2-Oxoglutarate + cis-3,4-Leucopelargonidin -> H2O + CO2 + Succinate + Aromadendrin in the cytosol. leucocyanidin,2-oxoglutarate:oxygen oxidoreductase (EC 1.14.20.4, 1.14.11.19), encoded by NZ_CP032707_1_617963_618871. KEGG R06540; MetaNetX MNXR110333.
- O2 + 2-Oxoglutarate + Resivit -> H2O + CO2 + Succinate + cis-Dihydroquercetin in the cytosol. leucocyanidin,2-oxoglutarate:oxygen oxidoreductase (EC 1.14.20.4, 1.14.11.19), encoded by NZ_CP032707_1_617963_618871. KEGG R07366; MetaNetX MNXR111025.